bsubtilis (hollowjellyfish0405/GEM-Analysis-gapseq-AlphaGEM-Zebrafish): zymosterol biosynthesis
Organism: an organism or community that the file does not name
4 reactions and 2 genes.

reaction | equation | compartment | EC | gene rule | PMID
rxn03093_c0: 3beta-hydroxy-4beta-methyl-5alpha-cholest-7-ene-4alpha-carboxylate:NAD+ 3-oxidoreductase (decarboxylating) | NAD + 3beta-Hydroxy-4beta-methyl-5alpha-cholest-7-ene-4alpha-carboxylate → CO2 + NADH + 4alpha-Methyl-5alpha-cholest-7-en-3-one | cytosol | 1.1.1.170 | sp_P27206_P27206 or sp_P94459_P94459 | -
rxn04947_c0: 3beta-hydroxy-4beta-methyl-5alpha-cholest-7-ene-4alpha-carboxylate:NADP+ 3-oxidoreductase (decarboxylating) | NADP + 3beta-Hydroxy-4beta-methyl-5alpha-cholest-7-ene-4alpha-carboxylate → CO2 + NADPH + 4alpha-Methyl-5alpha-cholest-7-en-3-one | cytosol | 1.1.1.170 | sp_P27206_P27206 or sp_P94459_P94459 | -
rxn06655_c0: rxn06655 | 3 H+ + 3 O2 + 3 NADPH + Methostenol → 4 H2O + CO2 + 3 NADP + Lathosterol | cytosol | 1.1.1.170 | sp_P27206_P27206 or sp_P94459_P94459 | -
rxn07325_c0: rxn07325 | NADP + 4alpha-Methylzymosterol-4-carboxylate → CO2 + NADPH + 3-Keto-4-methylzymosterol | cytosol | 1.1.1.170 | sp_P27206_P27206 or sp_P94459_P94459 | -

Genes: sp_P27206_P27206, sp_P94459_P94459